Fatty acid biosynthesis (odd-chain) in Homo sapiens
Subsystem of Generic genome-scale metabolic model of Homo sapiens (QuantitativeBiology/ai-hackathon-humangem), a genome-scale metabolic model of Homo sapiens. It holds 29 reactions and 1 gene.

reaction | equation | compartment | EC | gene rule | PMID
MAR02227: fatty acid synthase ([ACP]) | [ACP] + propanoyl-CoA -> CoA + propanoyl-[ACP] | cytosol | 2.3.1.85 | FASN | -
MAR02228: fatty acid synthase (malonyl-[ACP]) | H+ + malonyl-[ACP] + propanoyl-[ACP] -> [ACP] + 3-oxopentanoyl-[ACP] + CO2 | cytosol | 2.3.1.85 | FASN | -
MAR02229: fatty acid synthase (3-oxopentanoyl-[ACP]) | 3-oxopentanoyl-[ACP] + H+ + NADPH -> 3-hydroxypentanoyl-[ACP] + NADP+ | cytosol | 2.3.1.85 | FASN | -
MAR02230: fatty acid synthase (3-hydroxypentanoyl-[ACP]) | 3-hydroxypentanoyl-[ACP] -> (2E)-pentenoyl-[ACP] + H2O | cytosol | 2.3.1.85 | FASN | -
MAR02231: fatty acid synthase ((2E)-pentenoyl-[ACP]) | (2E)-pentenoyl-[ACP] + H+ + NADPH -> NADP+ + pentanoyl-[ACP] | cytosol | 2.3.1.85 | FASN | -
MAR02232: fatty acid synthase (malonyl-[ACP]) | H+ + malonyl-[ACP] + pentanoyl-[ACP] -> [ACP] + 3-oxoheptanoyl-[ACP] + CO2 | cytosol | 2.3.1.85 | FASN | -
MAR02233: fatty acid synthase (3-oxoheptanoyl-[ACP]) | 3-oxoheptanoyl-[ACP] + H+ + NADPH -> 3-hydroxyheptanoyl-[ACP] + NADP+ | cytosol | 2.3.1.85 | FASN | -
MAR02234: fatty acid synthase (3-hydroxyheptanoyl-[ACP]) | 3-hydroxyheptanoyl-[ACP] -> (2E)-heptenoyl-[ACP] + H2O | cytosol | 2.3.1.85 | FASN | -
MAR02235: fatty acid synthase ((2E)-heptenoyl-[ACP]) | (2E)-heptenoyl-[ACP] + H+ + NADPH -> heptanoyl-[ACP] + NADP+ | cytosol | 2.3.1.85 | FASN | -
MAR02236: fatty acid synthase (heptanoyl-[ACP]) | H+ + heptanoyl-[ACP] + malonyl-[ACP] -> [ACP] + 3-oxononanoyl-[ACP] + CO2 | cytosol | 2.3.1.85 | FASN | -
MAR02237: fatty acid synthase (3-oxononanoyl-[ACP]) | 3-oxononanoyl-[ACP] + H+ + NADPH -> 3-hydroxynonanoyl-[ACP] + NADP+ | cytosol | 2.3.1.85 | FASN | -
MAR02238: fatty acid synthase (3-hydroxynonanoyl-[ACP]) | 3-hydroxynonanoyl-[ACP] -> (2E)-nonenoyl-[ACP] + H2O | cytosol | 2.3.1.85 | FASN | -
MAR02239: fatty acid synthase ((2E)-nonenoyl-[ACP]) | (2E)-nonenoyl-[ACP] + H+ + NADPH -> NADP+ + nonanoyl-[ACP] | cytosol | 2.3.1.85 | FASN | -
MAR02240: fatty acid synthase (malonyl-[ACP]) | H+ + malonyl-[ACP] + nonanoyl-[ACP] -> [ACP] + 3-oxoundecanoyl-[ACP] + CO2 | cytosol | 2.3.1.85 | FASN | -
MAR02241: fatty acid synthase (3-oxoundecanoyl-[ACP]) | 3-oxoundecanoyl-[ACP] + H+ + NADPH -> 3-hydroxyundecanoyl-[ACP] + NADP+ | cytosol | 2.3.1.85 | FASN | -
MAR02242: fatty acid synthase (3-hydroxyundecanoyl-[ACP]) | 3-hydroxyundecanoyl-[ACP] -> (2E)-undecenoyl-[ACP] + H2O | cytosol | 2.3.1.85 | FASN | -
MAR02243: fatty acid synthase ((2E)-undecenoyl-[ACP]) | (2E)-undecenoyl-[ACP] + H+ + NADPH -> NADP+ + undecanoyl-[ACP] | cytosol | 2.3.1.85 | FASN | -
MAR02244: fatty acid synthase (malonyl-[ACP]) | H+ + malonyl-[ACP] + undecanoyl-[ACP] -> [ACP] + 3-oxotridecanoyl-[ACP] + CO2 | cytosol | 2.3.1.85 | FASN | -
MAR02245: fatty acid synthase (3-oxotridecanoyl-[ACP]) | 3-oxotridecanoyl-[ACP] + H+ + NADPH -> 3-hydroxytridecanoyl-[ACP] + NADP+ | cytosol | 2.3.1.85 | FASN | -
MAR02246: fatty acid synthase (3-hydroxytridecanoyl-[ACP]) | 3-hydroxytridecanoyl-[ACP] -> (2E)-tridecenoyl-[ACP] + H2O | cytosol | 2.3.1.85 | FASN | -
MAR02247: fatty acid synthase ((2E)-tridecenoyl-[ACP]) | (2E)-tridecenoyl-[ACP] + H+ + NADPH -> NADP+ + tridecanoyl-[ACP] | cytosol | 2.3.1.85 | FASN | -
MAR02249: fatty acid synthase (malonyl-[ACP]) | H+ + malonyl-[ACP] + tridecanoyl-[ACP] -> [ACP] + 3-oxopentadecanoyl-[ACP] + CO2 | cytosol | 2.3.1.85 | FASN | -
MAR02250: fatty acid synthase (3-oxopentadecanoyl-[ACP]) | 3-oxopentadecanoyl-[ACP] + H+ + NADPH -> 3-hydroxypentadecanoyl-[ACP] + NADP+ | cytosol | 2.3.1.85 | FASN | -
MAR02251: fatty acid synthase (3-hydroxypentadecanoyl-[ACP]) | 3-hydroxypentadecanoyl-[ACP] -> (2E)-pentadecenoyl-[ACP] + H2O | cytosol | 2.3.1.85 | FASN | -
MAR02252: fatty acid synthase ((2E)-pentadecenoyl-[ACP]) | (2E)-pentadecenoyl-[ACP] + H+ + NADPH -> NADP+ + pentadecanoyl-[ACP] | cytosol | 2.3.1.85 | FASN | -
MAR02254: fatty acid synthase (malonyl-[ACP]) | H+ + malonyl-[ACP] + pentadecanoyl-[ACP] -> [ACP] + 3-oxoheptadecanoyl-[ACP] + CO2 | cytosol | 2.3.1.85 | FASN | -
MAR02255: fatty acid synthase (3-oxoheptadecanoyl-[ACP]) | 3-oxoheptadecanoyl-[ACP] + H+ + NADPH -> 3-hydroxyheptadecanoyl-[ACP] + NADP+ | cytosol | 2.3.1.85 | FASN | -
MAR02256: fatty acid synthase (3-hydroxyheptadecanoyl-[ACP]) | 3-hydroxyheptadecanoyl-[ACP] -> (2E)-heptadecenoyl-[ACP] + H2O | cytosol | 2.3.1.85 | FASN | -
MAR02257: fatty acid synthase ((2E)-heptadecenoyl-[ACP]) | (2E)-heptadecenoyl-[ACP] + H+ + NADPH -> heptadecanoyl-[ACP] + NADP+ | cytosol | 2.3.1.85 | FASN | -